Reactions with no subsystem in Staphylococcus aureus B40950
Subsystem of AGORA2 Staphylococcus aureus B40950, a genome-scale metabolic model of Staphylococcus aureus B40950, version 2.01. It holds 15 reactions and 20 genes.

reaction | equation | compartment | EC | gene rule | PMID
ATP synthase (four protons for one ATP) | ADP [cytosol] + 4 proton [extracellular space] + hydrogenphosphate [cytosol] => ATP [cytosol] + Water [cytosol] + 3 proton [cytosol] | several | 3.6.3.14 | unknown gene and U1I_RS14105 and unknown gene and U1I_RS14095 and unknown gene and U1I_RS14110 and U1I_RS14100 and unknown gene and U1I_RS14115 | -
cytochrome oxidase bd (ubiquinol-8: 2 protons) | 2 proton [cytosol] + 0.5 O2 [cytosol] + Ubiquinol-8 [cytosol] => Water [cytosol] + 2 proton [extracellular space] + Ubiquinone-8 [cytosol] | several | 1.10.3.14 | 1157038.3.969.peg or 1157038.3.970.peg | -
hydrogenase (ubiquinone-8: 2 protons) | Hydrogen [cytosol] + 2 proton [cytosol] + Ubiquinone-8 [cytosol] => 2 proton [extracellular space] + Ubiquinol-8 [cytosol] | several | 1.12.99.6 | unknown genes and U1I_RS08910 and unknown genes | -
NADH dehydrogenase (ubiquinone-8 ) | proton + Nicotinamide adenine dinucleotide - reduced + Ubiquinone-8 => Nicotinamide adenine dinucleotide + Ubiquinol-8 | cytosol | 1.6.5.3 | (U1I_RS08190 or U1I_RS08205) or U1I_RS05820 | -
Nitrate reductase (Ubiquinol-8) | 2 proton [cytosol] + Nitrate [cytosol] + Ubiquinol-8 [cytosol] => Water [cytosol] + 2 proton [extracellular space] + Nitrite [cytosol] + Ubiquinone-8 [cytosol] | several | 1.7.99.4 | 1157038.3.2288_3.peg or 1157038.3.2289_4.peg or 1157038.3.2290_2.peg or 1157038.3.2291_1.peg | -
nitrite Reductase (NADH) | 5 proton + 3 Nicotinamide adenine dinucleotide - reduced + Nitrite => 2 Water + 3 Nicotinamide adenine dinucleotide + Ammonium | cytosol | 1.7.1.15 | 1157038.3.2294_49.peg | -
Nitrite reductase (NADP) | 5 proton + 3 Nicotinamide adenine dinucleotide phosphate - reduced + Nitrite => 2 Water + 3 Nicotinamide adenine dinucleotide phosphate + Ammonium | cytosol | 1.7.1.4 | 1157038.3.2294_49.peg | -
Cytochrome oxidase, proton pump (Menaquinol) | 4 proton [cytosol] + Menaquinol 8 [cytosol] + 0.5 O2 [cytosol] => Water [cytosol] + 4 proton [extracellular space] + Menaquinone 8 [cytosol] | several | 1.10.3.12 | 1157038.3.941_10.peg or 1157038.3.942_9.peg or 1157038.3.943_11.peg or 1157038.3.944_12.peg | -
NADH dehydrogenase (menaquinone-8 & 0 protons) | proton + Menaquinone 8 + Nicotinamide adenine dinucleotide - reduced => Menaquinol 8 + Nicotinamide adenine dinucleotide | cytosol | 1.6.5.3 | (U1I_RS08205 or U1I_RS08190) or U1I_RS05820 | -
cytochrome oxidase bd (menaquinol-8: 2 protons) | 2 proton [cytosol] + Menaquinol 8 [cytosol] + 0.5 O2 [cytosol] => Water [cytosol] + 2 proton [extracellular space] + Menaquinone 8 [cytosol] | several | 1.10.3.12 | 1157038.3.969.peg or 1157038.3.970.peg | -
bio1 | 0.0030965 10-Formyltetrahydrofolate + 0.0030965 2-Demethylmenaquinone 8 + 0.0030965 5-Methyltetrahydrofolate + 0.0030965 acyl carrier protein + 0.025011 Peptidoglycan polymer (n subunits) + 0.0030965 Adenosylcobalamin + 0.42793 L-alanine + 0.0030965 S-Adenosyl-L-methionine + 0.2467 L-arginine + 0.20083 L-asparagine + 0.20083 L-aspartate + 40.1102 ATP + 0.0030965 calcium(2+) + 0.0030965 Chloride + 0.010648 cardiolipin (tetraoctadecanoyl, n-C18:0) + 0.010648 cardiolipin (14-methyl-hexadecanoyl, anteiso-C17) + 0.010648 cardiolipin (15-methyl-hexadecanoyl, iso-C17) + 0.0030965 Coenzyme A + 0.0030965 Co2+ + 0.084104 CTP + 0.0030965 Cu2+ + 0.076147 L-cysteine + 0.021503 dATP + 0.010544 dCTP + 0.010544 dGTP + DNA replication + 0.021503 dTTP + 0.0030965 Flavin adenine dinucleotide oxidized + 0.0030965 Fe2+ + 0.0030965 Fe3+ + 0.21909 L-glutamine + 0.21909 L-glutamate + 0.50987 Glycine + 0.001806 glycerol teichoic acid (n=45), linked, unsubstituted + 0.001806 glycerol teichoic acid (n=45), linked, D-ala substituted + 0.001806 glycerol teichoic acid (n=45), linked, glucose substituted + 0.0030965 Reduced glutathione + 0.13541 GTP + 35.5403 Water + 0.079264 L-histidine + 0.2418 L-isoleucine + 0.0030965 potassium + 0.37539 L-leucine + 0.28544 L-lysine + 0.1278 L-methionine + 0.0030965 magnesium + 0.0030965 Mn2+ + 0.0030965 Menaquinone 8 + 0.0030965 Nicotinamide adenine dinucleotide + 0.0030965 Nicotinamide adenine dinucleotide phosphate + 0.010648 phosphatidylethanolamine (dioctadecanoyl, n-C18:0) + 0.010648 Phosphatidylethanolamine (14-methyl-hexadecanoyl, anteiso-C17) + 0.010648 Phosphatidylethanolamine (15-methyl-hexadecanoyl, iso-C17) + 0.010648 Phosphatidylglycerol (dioctadecanoyl, n-C18:0) + 0.010648 Phosphatidylglycerol (14-methyl-hexadecanoyl, anteiso-C17) + 0.010648 Phosphatidylglycerol (15-methyl-hexadecanoyl, iso-C17) + 0.15452 L-phenylalanine + 0.0030965 Protoheme + 0.18435 L-proline + Protein biosynthesis + 0.0030965 Putrescine + 0.0030965 Pyridoxal 5-phosphate + 0.0030965 Ubiquinone-8 + 0.0030965 Riboflavin + RNA transcription + 0.17946 L-serine + 0.0030965 Siroheme + 0.0030965 sulfate + 0.0030965 Spermidine + 0.001885 minor teichoic acid (acetylgalactosamine glucose phosphate, n=30) + 0.001806 teichuronic acid (GlcA + GalNac, 45 repeating unit) + 0.0030965 5,6,7,8-Tetrahydrofolate + 0.0030965 Thiamine diphosphate + 0.21107 L-threonine + 0.047202 L-tryptophan + 0.12068 L-tyrosine + 0.025011 Undecaprenyl diphosphate + 0.001806 UDP-D-glucuronate + 0.090832 UTP + 0.35223 L-valine + 0.0030965 Zinc => 0.025011 Peptidoglycan polymer (n-1 subunits) + 40 ADP + 0.0030965 apoprotein + Produced biomass + 0.0030965 Cobinamide + 0.0030965 5,6-Dimethylbenzimidazole + 40 proton + 39.9969 hydrogenphosphate + 0.48461 Diphosphate | cytosol | - | - | -
Nitrate reductase (Menaquinol-8) | 2 proton [cytosol] + Menaquinol 8 [cytosol] + Nitrate [cytosol] => Water [cytosol] + 2 proton [extracellular space] + Menaquinone 8 [cytosol] + Nitrite [cytosol] | several | 1.7.99.4 | 1157038.3.2288_3.peg or 1157038.3.2289_4.peg or 1157038.3.2290_2.peg or 1157038.3.2291_1.peg | -
Trimethylamine N-oxide reductase (menaquinol 8) | proton + Menaquinol 8 + Trimethylamine N-oxide => Water + Menaquinone 8 + trimethylamine | cytosol | 1.6.6.9 | - | -
NADH dehydrogenase (demethylmenaquinone-8 & 0 protons) | 2-Demethylmenaquinone 8 + proton + Nicotinamide adenine dinucleotide - reduced => 2-Demethylmenaquinol 8 + Nicotinamide adenine dinucleotide | cytosol | 1.6.5.3 | (U1I_RS08190 or U1I_RS08205) or U1I_RS05820 | -
Trimethylamine N-oxide reductase (demethylmenaquinol 8) | 2-Demethylmenaquinol 8 + proton + Trimethylamine N-oxide => 2-Demethylmenaquinone 8 + Water + trimethylamine | cytosol | 1.6.6.9 | - | -